Pathway: Microbial metabolism in diverse environments - Acinetobacter yuyunsongii
KEGG pathway ayu01120
Organism: Acinetobacter yuyunsongii (Prokaryotes > Bacteria > other Gammaproteobacteria > Acinetobacter)
Genes are placed on KEGG's reference pathway by orthology. The organism may not use every step.
Only part of this genome's gene assignments is listed here.
Class: Pathway map

Pentose phosphate pathway, non-oxidative phase, fructose-6P => ribose-5P (module M00007, complete in this genome)
1. D-Fructose 6-phosphate + D-Glyceraldehyde 3-phosphate <=> D-Erythrose 4-phosphate + D-Xylulose 5-phosphate (R01067, EC 2.2.1.1). Catalysed by transketolase: tkt (ABLB98_06390).
2. D-Erythrose 4-phosphate + D-Fructose 6-phosphate <=> Sedoheptulose 7-phosphate + D-Glyceraldehyde 3-phosphate. Sedoheptulose 7-phosphate + D-Glyceraldehyde 3-phosphate <=> D-Erythrose 4-phosphate + D-Fructose 6-phosphate (R08575, EC 2.2.1.2). Catalysed by transaldolase: tal (ABLB98_08500).
3. Sedoheptulose 7-phosphate + D-Glyceraldehyde 3-phosphate <=> D-Ribose 5-phosphate + D-Xylulose 5-phosphate (R01641, EC 2.2.1.1). Catalysed by transketolase: tkt.
4. D-Xylulose 5-phosphate <=> D-Ribulose 5-phosphate. Reaction R01529.
5. D-Ribulose 5-phosphate <=> D-Ribose 5-phosphate. D-Ribose 5-phosphate <=> D-Ribulose 5-phosphate (R01056, EC 5.3.1.6). Catalysed by ribose 5-phosphate isomerase A: rpiA (ABLB98_07415).

Further reactions
  Acetyl-CoA <=> Malonyl-CoA. ATP + Acetyl-CoA + HCO3- <=> ADP + Orthophosphate + Malonyl-CoA (R00742, EC 6.4.1.2). Catalysed by acetyl-CoA carboxylase, biotin carboxylase subunit: accC (ABLB98_06710); acetyl-CoA carboxylase carboxyl transferase subunit beta: accD (ABLB98_10890); acetyl-CoA carboxylase biotin carboxyl carrier protein: accB (ABLB98_06715).
  3-Hydroxypropionyl-CoA <=> Propenoyl-CoA. 3-Hydroxypropionyl-CoA <=> Propenoyl-CoA + H2O (R03045, EC 4.2.1.17). Catalysed by 3-hydroxyacyl-CoA dehydrogenase / enoyl-CoA hydratase / 3-hydroxybutyryl-CoA epimerase / enoyl-CoA isomerase: fadB (ABLB98_01465).
  Succinate <=> Fumarate. Quinone + Succinate <=> Hydroquinone + Fumarate (R02164, EC 1.3.5.1). Catalysed by succinate dehydrogenase flavoprotein subunit: sdhA (ABLB98_10050); succinate dehydrogenase membrane anchor subunit: sdhD (ABLB98_10055).
  Fumarate <=> (S)-Malate. (S)-Malate <=> Fumarate + H2O (R01082, EC 4.2.1.2). Catalysed by fumarate hydratase, class II: fumC (ABLB98_06815).
  Crotonoyl-CoA <=> (S)-3-Hydroxybutanoyl-CoA. (S)-3-Hydroxybutanoyl-CoA <=> Crotonoyl-CoA + H2O (R03026, EC 4.2.1.17). Catalysed by 3-hydroxyacyl-CoA dehydrogenase / enoyl-CoA hydratase / 3-hydroxybutyryl-CoA epimerase / enoyl-CoA isomerase: fadB.
  (S)-3-Hydroxybutanoyl-CoA <=> Acetoacetyl-CoA. (S)-3-Hydroxybutanoyl-CoA + NAD+ <=> Acetoacetyl-CoA + NADH + H+ (R01975, EC 1.1.1.35). Catalysed by 3-hydroxyacyl-CoA dehydrogenase / enoyl-CoA hydratase / 3-hydroxybutyryl-CoA epimerase / enoyl-CoA isomerase: fadB.
  Acetoacetyl-CoA <=> Acetyl-CoA. 2 Acetyl-CoA <=> CoA + Acetoacetyl-CoA (R00238, EC 2.3.1.16). Catalysed by acetyl-CoA acyltransferase: fadA (ABLB98_01460).
  Phosphoenolpyruvate <=> Oxaloacetate. Orthophosphate + Oxaloacetate <=> H2O + Phosphoenolpyruvate + CO2 (R00345, EC 4.1.1.31). Catalysed by phosphoenolpyruvate carboxylase: ppc (ABLB98_13910).
  Succinate <=> Succinyl-CoA. ATP + Succinate + CoA <=> ADP + Orthophosphate + Succinyl-CoA (R00405, EC 6.2.1.5). Catalysed by succinyl-CoA synthetase alpha subunit: sucD (ABLB98_10020); succinyl-CoA synthetase beta subunit: sucC (ABLB98_10025).
  2-Oxoglutarate <=> Isocitrate. Isocitrate + NADP+ <=> 2-Oxoglutarate + CO2 + NADPH + H+ (R00267, EC 1.1.1.42). Catalysed by isocitrate dehydrogenase: icd (ABLB98_04140).
  Oxaloacetate + Acetyl-CoA <=> Citrate. Citrate + CoA <=> Acetyl-CoA + H2O + Oxaloacetate (R00351, EC 2.3.3.1, 2.3.3.5). Catalysed by citrate synthase: gltA (ABLB98_10065); 2-methylcitrate synthase: prpC (ABLB98_00395).
  Isocitrate <=> Oxalosuccinate. Isocitrate + NADP+ <=> Oxalosuccinate + NADPH + H+ (R01899, EC 1.1.1.42). Catalysed by isocitrate dehydrogenase: icd.
  Oxalosuccinate <=> 2-Oxoglutarate. Oxalosuccinate <=> 2-Oxoglutarate + CO2 (R00268, EC 1.1.1.42). Catalysed by isocitrate dehydrogenase: icd.
  2-Oxoglutarate <=> L-Glutamate. L-Glutamate + NADP+ + H2O <=> 2-Oxoglutarate + Ammonia + NADPH + H+ (R00248, EC 1.4.1.13, 1.4.1.4). Catalysed by glutamate dehydrogenase (NADP+): gdhA (ABLB98_04350); glutamate synthase (NADPH) large chain: gltB (ABLB98_12820).
  3-Phospho-D-glyceroyl phosphate <=> D-Glyceraldehyde 3-phosphate. D-Glyceraldehyde 3-phosphate + Orthophosphate + NAD+ <=> 3-Phospho-D-glyceroyl phosphate + NADH + H+ (R01061, EC 1.2.1.12). Catalysed by glyceraldehyde 3-phosphate dehydrogenase (phosphorylating): ABLB98_08810.
  D-Glyceraldehyde 3-phosphate <=> Glycerone phosphate (R01015, EC 5.3.1.1). Catalysed by triosephosphate isomerase (TIM): tpiA (ABLB98_01565).
  Glycine <=> L-Serine. 5,10-Methylenetetrahydrofolate + Glycine + H2O <=> Tetrahydrofolate + L-Serine (R00945, EC 2.1.2.1). Catalysed by glycine hydroxymethyltransferase: glyA (ABLB98_06330).
  5-Carboxy-2-pentenoyl-CoA <=> (3S)-3-Hydroxyadipyl-CoA. 5-Carboxy-2-pentenoyl-CoA + H2O <=> (3S)-3-Hydroxyadipyl-CoA (R06942, EC 4.2.1.17). Catalysed by 3-hydroxyacyl-CoA dehydrogenase / enoyl-CoA hydratase / 3-hydroxybutyryl-CoA epimerase / enoyl-CoA isomerase: fadB.
  (3S)-3-Hydroxyadipyl-CoA <=> 3-Oxoadipyl-CoA. (3S)-3-Hydroxyadipyl-CoA + NAD+ <=> 3-Oxoadipyl-CoA + NADH + H+ (R06941, EC 1.1.1.35). Catalysed by 3-hydroxyacyl-CoA dehydrogenase / enoyl-CoA hydratase / 3-hydroxybutyryl-CoA epimerase / enoyl-CoA isomerase: fadB.
  3-Oxoadipyl-CoA <=> Succinyl-CoA. Succinyl-CoA + Acetyl-CoA <=> CoA + 3-Oxoadipyl-CoA (R00829, EC 2.3.1.16). Catalysed by acetyl-CoA acyltransferase: fadA.
  Acetyl phosphate <=> Acetyl-CoA. Acetyl-CoA + Orthophosphate <=> CoA + Acetyl phosphate (R00230, EC 2.3.1.8). Catalysed by phosphate acetyltransferase: pta (ABLB98_11965).
  Acetate <=> Acetyl-CoA. ATP + Acetate + CoA <=> AMP + Diphosphate + Acetyl-CoA (R00235, EC 6.2.1.1). Catalysed by acetyl-CoA synthetase: acs (ABLB98_13345).
  10-Formyltetrahydrofolate <=> 5,10-Methenyltetrahydrofolate. 5,10-Methenyltetrahydrofolate + H2O <=> 10-Formyltetrahydrofolate + H+ (R01655, EC 3.5.4.9). Catalysed by methylenetetrahydrofolate dehydrogenase (NADP+) / methenyltetrahydrofolate cyclohydrolase: folD (ABLB98_03880).
  5,10-Methenyltetrahydrofolate <=> 5,10-Methylenetetrahydrofolate. 5,10-Methylenetetrahydrofolate + NADP+ <=> 5,10-Methenyltetrahydrofolate + NADPH (R01220, EC 1.5.1.5). Catalysed by methylenetetrahydrofolate dehydrogenase (NADP+) / methenyltetrahydrofolate cyclohydrolase: folD.
  5,10-Methylenetetrahydrofolate <=> 5-Methyltetrahydrofolate. 5-Methyltetrahydrofolate + NAD+ <=> 5,10-Methylenetetrahydrofolate + NADH + H+ (R07168, EC 1.5.1.54). Catalysed by methylenetetrahydrofolate reductase (NADH): metF (ABLB98_08985).
  4-Phospho-L-aspartate <=> L-Aspartate 4-semialdehyde. L-Aspartate 4-semialdehyde + Orthophosphate + NADP+ <=> 4-Phospho-L-aspartate + NADPH + H+ (R02291, EC 1.2.1.11). Catalysed by aspartate-semialdehyde dehydrogenase: asd (ABLB98_02130).
  Sulfate <=> Adenylyl sulfate. ATP + Sulfate <=> Diphosphate + Adenylyl sulfate (R00529, EC 2.7.7.4). Catalysed by sulfate adenylyltransferase subunit 2: cysD (ABLB98_04780).
  3-(Methylthio)propanoyl-CoA <=> 3-(Methylthio)acryloyl-CoA. 3-(Methylthio)propanoyl-CoA + Acceptor <=> 3-(Methylthio)acryloyl-CoA + Reduced acceptor (R11130, EC 1.3.99.41). Catalysed by 3-(methylsulfanyl)propanoyl-CoA dehydrogenase: ABLB98_12485.
  Nitrite <=> Ammonia. Ammonia + 3 NAD+ + 2 H2O <=> Nitrite + 3 NADH + 3 H+ (R00787, EC 1.7.1.4). Catalysed by nitrite reductase [NAD(P)H] large subunit: nirD (ABLB98_06745).
  Nitrite <=> Ammonia. Ammonia + 3 NADP+ + 2 H2O <=> Nitrite + 3 NADPH + 3 H+ (R00789, EC 1.7.1.4). Catalysed by nitrite reductase [NAD(P)H] large subunit: nirD.
  2-Methylcitrate <=> 2-Methyl-trans-aconitate. 2-Methylcitrate <=> 2-Methyl-trans-aconitate + H2O (R11263, EC 4.2.1.117). Catalysed by 2-methylcitrate dehydratase (2-methyl-trans-aconitate forming): acnD (ABLB98_00400).
  2-Methyl-trans-aconitate <=> (Z)-But-2-ene-1,2,3-tricarboxylate (R11264, EC 5.3.3.-). Catalysed by 2-methylaconitate isomerase: prpF (ABLB98_10325).
  Pyruvate <=> Acetyl-CoA. Pyruvate + CoA + NAD+ <=> Acetyl-CoA + CO2 + NADH + H+ (R00209, EC 1.2.1.104). Catalysed by pyruvate dehydrogenase E1 component: aceE (ABLB98_13440); dihydrolipoyl dehydrogenase: lpdA (ABLB98_10030).
  L-Glutamate <=> L-Glutamine. 2 L-Glutamate + NADP+ <=> L-Glutamine + 2-Oxoglutarate + NADPH + H+ (R00114, EC 1.4.1.13). Catalysed by glutamate synthase (NADPH) large chain: gltB.
  2-Oxoglutarate <=> Succinyl-CoA. 2-Oxoglutarate + CoA + NAD+ <=> Succinyl-CoA + CO2 + NADH + H+ (R08549, EC 1.2.1.105). Catalysed by dihydrolipoyl dehydrogenase: lpdA; 2-oxoglutarate dehydrogenase E2 component (dihydrolipoamide succinyltransferase): odhB (ABLB98_10035).
  L-Glutamate <=> L-Glutamyl-tRNA(Glu). tRNA(Glu) + L-Glutamate + ATP <=> L-Glutamyl-tRNA(Glu) + Diphosphate + AMP (R05578, EC 6.1.1.17). Catalysed by glutamyl-tRNA synthetase: gltX (ABLB98_12915).
  L-Glutamyl-tRNA(Glu) <=> (S)-4-Amino-5-oxopentanoate. L-Glutamyl-tRNA(Glu) + NADPH + H+ <=> (S)-4-Amino-5-oxopentanoate + tRNA(Glu) + NADP+ (R04109, EC 1.2.1.70). Catalysed by glutamyl-tRNA reductase: hemA (ABLB98_03465).
  5-Aminolevulinate <=> Porphobilinogen. 2 5-Aminolevulinate <=> Porphobilinogen + 2 H2O (R00036, EC 4.2.1.24). Catalysed by porphobilinogen synthase: hemB (ABLB98_03770).
  Porphobilinogen <=> Hydroxymethylbilane. 4 Porphobilinogen + H2O <=> Hydroxymethylbilane + 4 Ammonia (R00084, EC 2.5.1.61). Catalysed by hydroxymethylbilane synthase: hemC (ABLB98_01250).
  Uroporphyrinogen III <=> Precorrin 2. 2 S-Adenosyl-L-methionine + Uroporphyrinogen III <=> 2 S-Adenosyl-L-homocysteine + Precorrin 2 (R03194, EC 2.1.1.107). Catalysed by uroporphyrin-III C-methyltransferase / precorrin-2 dehydrogenase / sirohydrochlorin ferrochelatase: cysG (ABLB98_10150).
  Precorrin 2 <=> Sirohydrochlorin. Precorrin 2 + NAD+ <=> Sirohydrochlorin + NADH + H+ (R03947, EC 1.3.1.76). Catalysed by uroporphyrin-III C-methyltransferase / precorrin-2 dehydrogenase / sirohydrochlorin ferrochelatase: cysG.
  L-Serine <=> O-Acetyl-L-serine. L-Serine + Acetyl-CoA <=> O-Acetyl-L-serine + CoA (R00586, EC 2.3.1.30). Catalysed by serine O-acetyltransferase: cysE (ABLB98_08195).
  Hydrogen sulfide + O-Acetyl-L-serine <=> Acetate + L-Cysteine. O-Acetyl-L-serine + Hydrogen sulfide <=> L-Cysteine + Acetate (R00897, EC 2.5.1.47). Catalysed by cysteine synthase: cysK (ABLB98_00880).
  L-Serine <=> 5,10-Methylenetetrahydromethanopterin. L-Serine + 5,6,7,8-Tetrahydromethanopterin <=> 5,10-Methylenetetrahydromethanopterin + Glycine + H2O (R09099, EC 2.1.2.1). Catalysed by glycine hydroxymethyltransferase: glyA.
  2-Phospho-D-glycerate <=> 3-Phospho-D-glycerate (R01518, EC 5.4.2.12). Catalysed by 2,3-bisphosphoglycerate-independent phosphoglycerate mutase: gpmI (ABLB98_01110).
  S-Formylglutathione <=> Formate. S-Formylglutathione + H2O <=> Formate + Glutathione (R00527, EC 3.1.2.12). Catalysed by S-formylglutathione hydrolase: fghA (ABLB98_02835).
  3-Hydroxypimeloyl-CoA <=> 3-Oxopimeloyl-CoA. 3-Hydroxypimeloyl-CoA + NAD+ <=> 3-Oxopimeloyl-CoA + NADH + H+ (R05305, EC 1.1.1.35). Catalysed by 3-hydroxyacyl-CoA dehydrogenase / enoyl-CoA hydratase / 3-hydroxybutyryl-CoA epimerase / enoyl-CoA isomerase: fadB.
  3-Oxopimeloyl-CoA <=> Glutaryl-CoA. 3-Oxopimeloyl-CoA + CoA <=> Glutaryl-CoA + Acetyl-CoA (R05586, EC 2.3.1.16). Catalysed by acetyl-CoA acyltransferase: fadA.
  D-Glucose 1-phosphate <=> UDP-glucose. UTP + D-Glucose 1-phosphate <=> Diphosphate + UDP-glucose (R00289, EC 2.7.7.9). Catalysed by UTP--glucose-1-phosphate uridylyltransferase: galU (ABLB98_00355).
  O-Phospho-L-serine <=> L-Serine. O-Phospho-L-serine + H2O <=> L-Serine + Orthophosphate (R00582, EC 3.1.3.3). Catalysed by phosphoserine phosphatase: serB (ABLB98_13715); phosphoserine / homoserine phosphotransferase: thrH (ABLB98_10400).
  Pyridoxamine <=> Pyridoxal. Pyridoxamine + H2O + Oxygen <=> Pyridoxal + Ammonia + Hydrogen peroxide (R01710, EC 1.4.3.5). Catalysed by pyridoxamine 5'-phosphate oxidase: pdxH (ABLB98_13400).
  Pyridoxine <=> Pyridoxal. Pyridoxine + Oxygen <=> Pyridoxal + Hydrogen peroxide (R01711, EC 1.4.3.5). Catalysed by pyridoxamine 5'-phosphate oxidase: pdxH.
  L-Homoserine <=> O-Phospho-L-homoserine. ATP + L-Homoserine <=> ADP + O-Phospho-L-homoserine (R01771, EC 2.7.1.39). Catalysed by phosphoserine / homoserine phosphotransferase: thrH.
  O-Phospho-L-homoserine <=> L-Threonine. O-Phospho-L-homoserine + H2O <=> L-Threonine + Orthophosphate (R01466, EC 4.2.3.1). Catalysed by threonine synthase: thrC (ABLB98_01150).
  N-Succinyl-LL-2,6-diaminoheptanedioate <=> LL-2,6-Diaminoheptanedioate. N-Succinyl-LL-2,6-diaminoheptanedioate + H2O <=> Succinate + LL-2,6-Diaminoheptanedioate (R02734, EC 3.5.1.18). Catalysed by succinyl-diaminopimelate desuccinylase: dapE (ABLB98_10595).
  LL-2,6-Diaminoheptanedioate <=> meso-2,6-Diaminoheptanedioate (R02735, EC 5.1.1.7). Catalysed by diaminopimelate epimerase: dapF (ABLB98_09490).
  7-Methyl-3-oxo-6-octenoyl-CoA <=> 5-Methylhex-4-enoyl-CoA + Acetyl-CoA. 7-Methyl-3-oxo-6-octenoyl-CoA + CoA <=> 5-Methylhex-4-enoyl-CoA + Acetyl-CoA (R08091, EC 2.3.1.16). Catalysed by acetyl-CoA acyltransferase: fadA.
  (2E)-5-Methylhexa-2,4-dienoyl-CoA <=> 3-Hydroxy-5-methylhex-4-enoyl-CoA. (2E)-5-Methylhexa-2,4-dienoyl-CoA + H2O <=> 3-Hydroxy-5-methylhex-4-enoyl-CoA (R08093, EC 4.2.1.17). Catalysed by 3-hydroxyacyl-CoA dehydrogenase / enoyl-CoA hydratase / 3-hydroxybutyryl-CoA epimerase / enoyl-CoA isomerase: fadB.
  3-Hydroxy-5-methylhex-4-enoyl-CoA <=> 5-Methyl-3-oxo-4-hexenoyl-CoA. 3-Hydroxy-5-methylhex-4-enoyl-CoA + NAD+ <=> 5-Methyl-3-oxo-4-hexenoyl-CoA + NADH + H+ (R08094, EC 1.1.1.35). Catalysed by 3-hydroxyacyl-CoA dehydrogenase / enoyl-CoA hydratase / 3-hydroxybutyryl-CoA epimerase / enoyl-CoA isomerase: fadB.
  5-Methyl-3-oxo-4-hexenoyl-CoA <=> 3-Methylcrotonyl-CoA. 5-Methyl-3-oxo-4-hexenoyl-CoA + CoA <=> 3-Methylcrotonyl-CoA + Acetyl-CoA (R08095, EC 2.3.1.16). Catalysed by acetyl-CoA acyltransferase: fadA.
  O-Phospho-L-serine <=> 3-Phosphonooxypyruvate. O-Phospho-L-serine + 2-Oxoglutarate <=> 3-Phosphonooxypyruvate + L-Glutamate (R04173, EC 2.6.1.52). Catalysed by phosphoserine aminotransferase: serC (ABLB98_09425).
  2,3,4,5-Tetrahydrodipicolinate <=> (2S,4S)-4-Hydroxy-2,3,4,5-tetrahydrodipicolinate. 2,3,4,5-Tetrahydrodipicolinate + NAD+ + H2O <=> (2S,4S)-4-Hydroxy-2,3,4,5-tetrahydrodipicolinate + NADH + H+ (R04198, EC 1.17.1.8). Catalysed by 4-hydroxy-tetrahydrodipicolinate reductase: dapB (ABLB98_13880).
  2,3,4,5-Tetrahydrodipicolinate <=> (2S,4S)-4-Hydroxy-2,3,4,5-tetrahydrodipicolinate. 2,3,4,5-Tetrahydrodipicolinate + NADP+ + H2O <=> (2S,4S)-4-Hydroxy-2,3,4,5-tetrahydrodipicolinate + NADPH + H+ (R04199, EC 1.17.1.8). Catalysed by 4-hydroxy-tetrahydrodipicolinate reductase: dapB.
  2,3,4,5-Tetrahydrodipicolinate <=> N-Succinyl-2-L-amino-6-oxoheptanedioate. Succinyl-CoA + 2,3,4,5-Tetrahydrodipicolinate + H2O <=> CoA + N-Succinyl-2-L-amino-6-oxoheptanedioate (R04365, EC 2.3.1.117). Catalysed by 2,3,4,5-tetrahydropyridine-2,6-dicarboxylate N-succinyltransferase: dapD (ABLB98_09195).
  Benzoylacetyl-CoA <=> Benzoyl-CoA. Benzoylacetyl-CoA + CoA <=> Benzoyl-CoA + Acetyl-CoA (R05506, EC 2.3.1.16). Catalysed by acetyl-CoA acyltransferase: fadA.
  Methanesulfonic acid <=> Sulfite. Methanesulfonic acid + Reduced FMN + Oxygen <=> FMN + Sulfite + H2O + Formaldehyde (R10206, EC 1.14.14.34, 1.14.14.5). Catalysed by alkanesulfonate monooxygenase: ssuD (ABLB98_00170).
  3,24-Dioxocholest-4-en-26-oyl-CoA <=> 3-Oxochol-4-en-24-oyl-CoA. 3,24-Dioxocholest-4-en-26-oyl-CoA + CoA <=> 3-Oxochol-4-en-24-oyl-CoA + Propanoyl-CoA (R13467, EC 2.3.1.16). Catalysed by acetyl-CoA acyltransferase: fadA.
  3,22-Dioxochol-4-en-24-oyl-CoA <=> 3-Oxopregnene-20-carboxyl-CoA. 3,22-Dioxochol-4-en-24-oyl-CoA + CoA <=> 3-Oxopregnene-20-carboxyl-CoA + Acetyl-CoA (R13471, EC 2.3.1.16). Catalysed by acetyl-CoA acyltransferase: fadA.
  3-[(3aS,4S,5R,7aS)-5-Hydroxy-7a-methyl-1-oxooctahydro-1H-inden-4-yl]-3-oxopropanoyl-CoA <=> (3aS,4S,5R,7aS)-5-Hydroxy-7a-methyl-1-oxooctahydro-1H-indene-4-carboxyl-CoA + Acetyl-CoA. 3-[(3aS,4S,5R,7aS)-5-Hydroxy-7a-methyl-1-oxooctahydro-1H-inden-4-yl]-3-oxopropanoyl-CoA + CoA <=> (3aS,4S,5R,7aS)-5-Hydroxy-7a-methyl-1-oxooctahydro-1H-indene-4-carboxyl-CoA + Acetyl-CoA (R13479, EC 2.3.1.16). Catalysed by acetyl-CoA acyltransferase: fadA.
  9-Carboxy-6-methyl-3,7-dioxononanoyl-CoA <=> 7-Carboxy-4-methyl-5-oxoheptanoyl-CoA. 9-Carboxy-6-methyl-3,7-dioxononanoyl-CoA + CoA <=> 7-Carboxy-4-methyl-5-oxoheptanoyl-CoA + Acetyl-CoA (R13483, EC 2.3.1.16). Catalysed by acetyl-CoA acyltransferase: fadA.

Other genes on the map
  prpB (ABLB98_00390): methylisocitrate lyase [K03417; EC 4.1.3.30]
  fdx (ABLB98_08465): ferredoxin, 2Fe-2S [K04755]
  fdx (ABLB98_15115): ferredoxin, 2Fe-2S [K04755]
  sfnG (ABLB98_13330): dimethylsulfone monooxygenase [K17228; EC 1.14.14.35]

Modules complete in this genome
  Pentose phosphate pathway, non-oxidative phase, fructose-6P => ribose-5P (M00007)
  Phosphate acetyltransferase-acetate kinase pathway, acetyl-CoA => acetate (M00579)
  Methylcitrate cycle (M00982)
